# Cardiolipin Biosynthesis CL(13:0/i-13:0/i-13:0/25:0) (SMP0197225)

Organism: Homo sapiens
Category: Metabolite Pathway / Metabolic

## Description
Cardiolipin (CL) is an important component of the inner mitochondrial membrane where it constitutes about 20% of the total lipid composition. It is essential for the optimal function of numerous enzymes that are involved in mitochondrial energy metabolism (Wikipedia). Cardiolipin biosynthesis occurs mainly in the mitochondria, but there also exists an alternative synthesis route for CDP-diacylglycerol that takes place in the endoplasmic reticulum. This second route may supplement this pathway. All membrane-localized enzymes are coloured dark green in the image. First, dihydroxyacetone phosphate (or glycerone phosphate) from glycolysis is used by the cytosolic enzyme glycerol-3-phosphate dehydrogenase [NAD(+)] to synthesize sn-glycerol 3-phosphate. Second, the mitochondrial outer membrane enzyme glycerol-3-phosphate acyltransferase esterifies an acyl-group to the sn-1 position of sn-glycerol 3-phosphate to form 1-acyl-sn-glycerol 3-phosphate (lysophosphatidic acid or LPA). Third, the enzyme 1-acyl-sn-glycerol-3-phosphate acyltransferase converts LPA into phosphatidic acid (PA or 1,2-diacyl-sn-glycerol 3-phosphate) by esterifying an acyl-group to the sn-2 position of the glycerol backbone. PA is then transferred to the inner mitochondrial membrane to continue cardiolipin synthesis. Fourth, magnesium-dependent phosphatidate cytidylyltransferase catalyzes the conversion of PA into CDP-diacylglycerol. Fifth, CDP-diacylglycerol--glycerol-3-phosphate 3-phosphatidyltransferase synthesizes phosphatidylglycerophosphate (PGP). Sixth, phosphatidylglycerophosphatase and protein-tyrosine phosphatase dephosphorylates PGP to form phosphatidylglycerol (PG). Last, cardiolipin synthase catalyzes the synthesis of cardiolipin by transferring a phosphatidyl group from a second CDP-diacylglycerol to PG. It requires a divalent metal cation cofactor.

## Reactions among these elements
1. Dihydroxyacetone phosphate + NADH => Glycerol 3-phosphate + NAD; catalyst: Glycerol-3-phosphate dehydrogenase [NAD(+)], cytoplasmic (GPD1)

## Proteins
Glycerol-3-phosphate dehydrogenase [NAD(+)], cytoplasmic (GPD1, P21695); 1-Acyl-sn-glycerol-3-phosphate acyltransferase epsilon (AGPAT5, Q9NUQ2); Phosphatidate cytidylyltransferase 2 (CDS2, O95674); CDP-diacylglycerol--glycerol-3-phosphate 3-phosphatidyltransferase, mitochondrial (PGS1, Q32NB8); Phosphatidylglycerophosphatase and protein-tyrosine phosphatase 1 (PTPMT1, Q8WUK0); Cardiolipin synthase (CRLS1, Q9UJA2); Glycerol-3-phosphate acyltransferase

## Genes in the diagram
GPAM

## Metabolites
Coenzyme A; Cytidine monophosphate; Cytidine triphosphate; Dihydroxyacetone phosphate; Glycerol 3-phosphate; Hydrogen Ion; Isotridecanoyl-CoA; NAD; NADH; PG(16:0/16:0); Phosphate; Pyrophosphate; Tridecanoyl-CoA; Water

## References
PMID 16678169, PMID 21173190, PMID 22409430, PMID 18238778, PMID 16460752, PMID 24549054, PMID 7772607, PMID 14702039, PMID 17974005